One subsystem of Opitutus_sp_GAS368 (AuReMe/HoloInteract), a genome-scale metabolic model of Opitutus sp. GAS368: 6 reactions and 6 genes.

- 2-phospho-D-glycerate ⇌ phosphoenolpyruvate + H2O in the cytosol. phosphopyruvate hydratase, encoded by BLU29_RS00160.
- H+ + phosphoenolpyruvate + ADP → pyruvate + ATP in the cytosol. pyruvate kinase, encoded by BLU29_RS04520.
- 2-phospho-D-glycerate ⇌ 3-phospho-D-glycerate in the cytosol. 2,3-bisphosphoglycerate-independent phosphoglycerate mutase, encoded by BLU29_RS00700.
- D-glucopyranose + NADP+ → D-glucono-1,5-lactone + NADPH + H+ in the cytosol. glucose 1-dehydrogenase, encoded by (BLU29_RS14660) or (BLU29_RS09310).
- D-glucono-1,5-lactone + H2O → H+ + D-gluconate in the cytosol. D-Glucono-1,5-lactone lactonohydrolase, no gene assigned.
- 2-dehydro-3-deoxy-D-gluconate 6-phosphate → D-glyceraldehyde 3-phosphate + pyruvate in the cytosol. bifunctional 4-hydroxy-2-oxoglutarate aldolase/2-dehydro-3-deoxy-phosphogluconate aldolase, encoded by BLU29_RS08710.

Subsystem: Entner-Doudoroff pathway III (semi-phosphorylative)